1382921.3 (emmamglass/PATHGENN): Valine, leucine and isoleucine degradation
Organism: Helicobacter pylori oki112
8 reactions and 3 genes.
The model file names no subsystems; reactions are grouped by the subsystem or pathway that their identifiers have in BiGG, VMH, KEGG or MetaCyc, so a group may be only a fragment of its pathway.
Identifiers like hpyc:HPOKI112_03835 are KEGG genes, often of other species, which seem to stand in for this genome's matching genes.

1. 3-Hydroxy-2-methylpropanoate:NAD+ oxidoreductase (rxn35544_c), EC 1.1.1.31, 1.1.1.35
   (2R)-3-hydroxy-2-methylpropanoate + NAD ⇌ (2S)-2-methyl-3-oxopropanoate + NADH + H+  (cytosol)
   Genes: hpyc:HPOKI112_03835

2. Valine Transaminase (rxn38055_c), EC 2.6.1.42, 2.6.1.6
   L-Valine + 2-Oxoglutarate ⇌ 3-Methyl-2-oxobutanoate + L-Glutamate  (cytosol)
   Genes: hpyc:HPOKI112_07440

3. Isoleucine Transaminase (rxn38053_c), EC 2.6.1.42
   L-Isoleucine + 2-Oxoglutarate ⇌ 3MOP + L-Glutamate  (cytosol)
   Genes: hpyc:HPOKI112_07440

4. BRANCHED-CHAINAMINOTRANSFERLEU-RXN (rxn38054_c), EC 2.6.1.42, 2.6.1.6, 2.6.1.67
   L-Leucine + 2-Oxoglutarate ⇌ 4MOP + L-Glutamate  (cytosol)
   Genes: hpyc:HPOKI112_07440

5. 3-methyl-2-oxobutanoate dehydrogenase, 4-Methyl-2-oxopentanoate transforming (rxn35554_c), EC 1.2.4.4
   TPP + H+ + 4MOP ⇌ 3-Methyl-1-hydroxybutyl-TPP + CO2  (cytosol)
   Genes: vbs:EGM51_15505

6. 3-methyl-2-oxobutanoate dehydrogenase, 3-Methyl-2-oxopentanoate transforming (rxn35553_c), EC 1.2.4.4
   TPP + H+ + 3MOP ⇌ 2-Methyl-1-hydroxybutyl-TPP + CO2  (cytosol)
   Genes: vbs:EGM51_15505

7. 3-methyl-2-oxobutanoate dehydrogenase (rxn35549_c), EC 1.2.4.4
   TPP + H+ + 3-Methyl-2-oxobutanoate ⇌ CO2 + 2-Methyl-1-hydroxypropyl-TPP  (cytosol)
   Genes: vbs:EGM51_15505

8. 3-methyl-2-oxobutanoate dehydrogenase, 2-Methyl-1-hydroxypropyl-ThPP transforming (rxn35551_c), EC 1.2.4.4
   2-Methyl-1-hydroxypropyl-TPP + Lipoamide ⇌ TPP + S-(2-Methylpropionyl)-dihydrolipoamide  (cytosol)
   Genes: vbs:EGM51_15505

Genes: hpyc:HPOKI112_03835, hpyc:HPOKI112_07440, vbs:EGM51_15505